Purine metabolism in Gardnerella vaginalis
Subsystem of 2702.172 (emmamglass/Gardnerella_Pangenome), a genome-scale metabolic model of Gardnerella vaginalis. It holds 67 reactions and 73 genes.
The model file names no subsystems; reactions are grouped by the subsystem or pathway that their identifiers have in BiGG, VMH, KEGG or MetaCyc, so a group may be only a fragment of its pathway.
Gene identifiers with a prefix, such as gvg:HMPREF0421_20875, appear to be sequence matches in KEGG and can belong to other species.

- PRPP + H2O + L-Glutamine → 5-Phosphoribosylamine + PPi + L-Glutamate + H+ in the cytosol. Glutamine Ribosylpyrophosphate 5-Phosphate Amidotransferase (EC 2.4.2.14), encoded by gvg:HMPREF0421_20875.
- ATP + Glycine + 5-Phosphoribosylamine → ADP + Phosphate + H+ + GAR in the cytosol. Phosphoribosylglycinamide Synthetase (EC 6.3.4.13), encoded by gvg:HMPREF0421_20877.
- 10-Formyltetrahydrofolate + GAR ⇌ H+ + Tetrahydrofolate + N-Formyl-GAR in the cytosol. Phosphoribosylglycinamide Formyltransferase (EC 2.1.2.2), encoded by gvh:HMPREF9231_0696.
- 10-Formyltetrahydrofolate + AICAR ⇌ FAICAR + Tetrahydrofolate in the cytosol. 10-Formyltetrahydrofolate:5'-phosphoribosyl-5-amino-4- (EC 2.1.2.3), encoded by gvh:HMPREF9231_0718.
- FAICAR → H2O + IMP in the cytosol. IMP 1,2-hydrolase (decyclizing) (EC 2.1.2.3, 3.5.4.10), encoded by gvh:HMPREF9231_0718.
- H2O + NAD + IMP ⇌ NADH + H+ + XMP in the cytosol. IMP dehydrogenase (EC 1.1.1.205), encoded by gvg:HMPREF0421_20943 or gvg:HMPREF0421_20803.
- ATP + NH3 + XMP → PPi + AMP + 3 H+ + GMP in the cytosol. Gmp Synthetase (EC 6.3.4.1, 6.3.5.2), encoded by gvh:HMPREF9231_0973.
- H2O + GMP ⇌ Guanosine + Phosphate in the cytosol. 5'-AMP nucleotidase (EC 3.1.3.5), encoded by bih:BIP78_1623.
- H2O + Guanosine ⇌ Guanine + beta-D-Ribofuranose in the cytosol. Guanosine ribohydrolase (EC 3.2.2.1), encoded by gvh:HMPREF9231_1032 or tta:Theth_1215 or gvg:HMPREF0421_21146 or gvh:HMPREF9231_0670.
- Guanine + PRPP → PPi + H+ + GMP in the cytosol. Diphosphate 5-Phospho-Alpha-D-Ribosyltransferase (EC 2.4.2.22, 2.4.2.7, 2.4.2.8), encoded by gvh:HMPREF9231_0433 or syf:Synpcc7942_2454 or gvg:HMPREF0421_20441 or gvg:HMPREF0421_20854.
- ATP + H+ + GMP ⇌ ADP + GDP in the cytosol. Guanylate Kinase (EC 2.7.4.8), encoded by gvg:HMPREF0421_20760.
- H2O + Inosine ⇌ HYXN + beta-D-Ribofuranose in the cytosol. Inosinase (EC 3.2.2.1, 3.2.2.2), encoded by gvh:HMPREF9231_1032 or tta:Theth_1215 or gvg:HMPREF0421_21146 or gvh:HMPREF9231_0670.
- HYXN + PRPP → PPi + H+ + IMP in the cytosol. Hypoxanthine Phosphoribosyltransferase (EC 2.4.2.8), encoded by gvg:HMPREF0421_20441.
- H2O + IMP ⇌ Inosine + Phosphate in the cytosol. 5'-AMP nucleotidase (EC 3.1.3.5, 3.1.3.99), encoded by bih:BIP78_1623.
- GTP + L-Aspartate + IMP → Phosphate + GDP + 2 H+ + Adenylosuccinate in the cytosol. ADENYLOSUCCINATE-SYNTHASE-RXN (EC 6.3.4.4), encoded by gvg:HMPREF0421_20055.
- Adenylosuccinate ⇌ AMP + Fumarate in the cytosol. 6-N-(1,2-dicarboxyethyl)AMP AMP-lyase (EC 4.3.2.2), encoded by gvh:HMPREF9231_0908.
- SAICAR ⇌ Fumarate + AICAR in the cytosol. 6-N-(1,2-Dicarboxyethyl)Amp Amp-Lyase (EC 4.3.2.2), encoded by gvh:HMPREF9231_0908.
- H2O + Adenosine ⇌ Adenine + beta-D-Ribofuranose in the cytosol. N-Ribosyladenine Ribohydrolase (EC 3.2.2.1, 3.2.2.7), encoded by gvh:HMPREF9231_1032 or tta:Theth_1215 or gvg:HMPREF0421_21146 or gvh:HMPREF9231_0670.
- Adenine + PRPP → PPi + AMP + H+ in the cytosol. ADENPRIBOSYLTRAN-RXN (EC 2.4.2.7, 2.4.2.8), encoded by syf:Synpcc7942_2454 or gvg:HMPREF0421_20441 or gvg:HMPREF0421_20854.
- H2O + AMP ⇌ alpha-D-Ribose 5-phosphate + Adenine in the cytosol. Amp Phosphoribohydrolase (EC 3.2.2.4), encoded by prag:EKN56_03970.
- H2O + ATP + L-Glutamine + XMP → PPi + AMP + L-Glutamate + 3 H+ + GMP in the cytosol. GMP synthase (EC 6.3.5.2), encoded by gvh:HMPREF9231_0973.
- H2O + XMP → Xanthosine + Phosphate in the cytosol. Xanthosine 5'-Phosphate Phosphohydrolase (EC 3.1.3.5), encoded by bih:BIP78_1623.
- H2O + Xanthosine ⇌ D-Ribose + XAN in the cytosol. RXN0-363 (EC 3.2.2.1, 3.2.2.8), encoded by gvh:HMPREF9231_1032 or tta:Theth_1215 or gvg:HMPREF0421_21146 or gvh:HMPREF9231_0670.
- XAN + PRPP → PPi + H+ + XMP in the cytosol. Xmp:Pyrophosphate Phosphoribosyltransferase (EC 2.4.2.22, 2.4.2.8), encoded by gvh:HMPREF9231_0433 or gvg:HMPREF0421_20441.
- N-Formyl-GAR + H2O + ATP + L-Glutamine → ADP + Phosphate + L-Glutamate + H+ + 5'-Phosphoribosylformylglycinamidine in the cytosol. Phosphoribosylformylglycinamidine Synthase (EC 6.3.5.3), encoded by gvg:HMPREF0421_20874.
- ATP + 5'-Phosphoribosylformylglycinamidine ⇌ ADP + AIR + Phosphate + H+ in the cytosol. Phosphoribosylformylglycinamidine Cyclo-Ligase (EC 6.3.3.1), encoded by gvh:HMPREF9231_0692 or clt:CM240_2724.
- ATP + H2CO3 + AIR → 5-phosphoribosyl-5-carboxyaminoimidazole + ADP + Phosphate + 2 H+ in the cytosol. 5-Amino-1-(5-Phospho-D-Ribosyl)Imidazole:Carbon-Dioxide Ligase (Adp-Forming) (EC 6.3.4.18), encoded by gvg:HMPREF0421_20882.
- dITP + H2O → dIMP + PPi + 2 H+ in the cytosol. 2'-Deoxyinosine-5'-triphosphate pyrophosphohydrolase (EC 3.6.1.-, 3.6.1.19), encoded by cst:CLOST_0588 or gvh:HMPREF9231_1158.
- GTP + H2O → GMP + PPi + 2 H+ in the cytosol. GTP diphosphohydrolase (diphosphate-forming) (EC 3.6.1.19, 3.6.1.8), encoded by cst:CLOST_0588 or gvh:HMPREF9231_1158.
- ITP + H2O → IMP + PPi + 2 H+ in the cytosol. Inosine 5'-triphosphate pyrophosphohydrolase (EC 3.6.1.-, 3.6.1.19, 3.6.1.8), encoded by cst:CLOST_0588 or gvh:HMPREF9231_1158.
- 5-Amino-4-imidazolecarboxyamide + PRPP → AICAR + PPi + H+ in the cytosol. 1-(5'-Phosphoribosyl)-5-Amino-4-Imidazolecarboxamide:Pyrophosphate Phosphoribosyltransferase (EC 2.4.2.7), encoded by syf:Synpcc7942_2454 or gvg:HMPREF0421_20854.
- APS + PPi → Sulfate + ATP in the cytosol. Sulfate Adenylyltransferase (EC 2.7.7.4), encoded by azt:TSH58p_03810 or pmob:HG718_01310 or rpe:RPE_1761 or abq:ABAZ39_06030 or gak:X907_0578.
- ATP + APS ⇌ 3-phosphoadenylylsulfate + ADP + H+ in the cytosol. Adenylylsulfate Kinase (EC 2.7.1.25), encoded by azt:TSH58p_03810 or pmob:HG718_01310 or rpe:RPE_1761 or abq:ABAZ39_06030 or gak:X907_0578.
- PPi → dATP in the cytosol. Deoxyadenosine 5'-Triphosphate:Dna Deoxynucleotidyltransferase (Dna-Directed) (EC 2.7.7.7), encoded by sti:Sthe_0940 or gvh:HMPREF9231_0991 or stek:AXG53_12625 or gvh:HMPREF9231_1326 or gvh:HMPREF9231_0826 or gvg:HMPREF0421_21184 or sphd:HY78_02190 or gvh:HMPREF9231_1282 or gvg:HMPREF0421_20519 or hho:HydHO_0530 or lsj:LSJ_0813c or gvh:HMPREF9231_0002 or brm:Bmur_2247 or gvg:HMPREF0421_20779.
- Phosphoenolpyruvate + H+ + dADP ⇌ Pyruvate + dATP in the cytosol. dATP:pyruvate 2-O-phosphotransferase (EC 2.7.1.40), encoded by gvg:HMPREF0421_20976.
- GDP + Phosphoenolpyruvate + H+ ⇌ Pyruvate + GTP in the cytosol. GTP:pyruvate 2-O-phosphotransferase (EC 2.7.1.40), encoded by gvg:HMPREF0421_20976.
- Phosphoenolpyruvate + H+ + dGDP ⇌ Pyruvate + dGTP in the cytosol. dATP:pyruvate O2-phosphotransferase (EC 2.7.1.40), encoded by gvg:HMPREF0421_20976.
- dGTP + H2O → dGMP + PPi + 2 H+ in the cytosol. 2'-Deoxyguanosine 5'-triphosphate diphosphohydrolase (EC 3.6.1.-, 3.6.1.19), encoded by cst:CLOST_0588 or gvh:HMPREF9231_1158.
- H2O + dGMP → Phosphate + Deoxyguanosine in the cytosol. 2'-Deoxyguanosine 5'-monophosphate phosphohydrolase (EC 3.1.3.5), encoded by bih:BIP78_1623.
- H2O + dGTP ⇌ Deoxyguanosine + Triphosphate + H+ in the cytosol. dGTP triphosphohydrolase (EC 3.1.5.1), encoded by gvg:HMPREF0421_20910.
- ATP + H+ + dGMP ⇌ ADP + dGDP in the cytosol. Dgmp Phosphotransferase (EC 2.7.4.12, 2.7.4.8), encoded by gvg:HMPREF0421_20760.
- GDP + trdrd ⇌ dGDP + H2O + trdox in the cytosol. 2'-Deoxyguanosine 5'-diphosphate:oxidized-thioredoxin (EC 1.17.4.1), encoded by gvg:HMPREF0421_21333 or mev:Metev_0772 or gvg:HMPREF0421_21332.
- ADP + trdrd ⇌ dADP + H2O + trdox in the cytosol. 2'-Deoxyadenosine 5'-diphosphate:oxidized-thioredoxin (EC 1.17.4.1), encoded by gvg:HMPREF0421_21333 or mev:Metev_0772 or gvg:HMPREF0421_21332.
- ATP + H+ + dAMP ⇌ ADP + dADP in the cytosol. Atp:Damp Phosphotransferase (EC 2.7.4.11, 2.7.4.3), encoded by gvg:HMPREF0421_21262.
- PPi → dGTP in the cytosol. Deoxyguanosine 5'-Triphosphate:Dna Deoxynucleotidyltransferase (Dna-Directed) (EC 2.7.7.7), encoded by sti:Sthe_0940 or gvh:HMPREF9231_0991 or stek:AXG53_12625 or gvh:HMPREF9231_1326 or gvh:HMPREF9231_0826 or gvg:HMPREF0421_21184 or sphd:HY78_02190 or gvh:HMPREF9231_1282 or gvg:HMPREF0421_20519 or hho:HydHO_0530 or lsj:LSJ_0813c or gvh:HMPREF9231_0002 or brm:Bmur_2247 or gvg:HMPREF0421_20779.
- PPi → ATP in the cytosol. AMP polynucleotidylexotransferase (EC 2.7.7.19, 2.7.7.48, 2.7.7.6), encoded by gvg:HMPREF0421_21209 or gvh:HMPREF9231_0803 or gvg:HMPREF0421_21258 or gvh:HMPREF9231_0331.
- PPi → GTP in the cytosol. Gtp:Rna Guanylyltransferase (Dna-Directed) (EC 2.7.7.48, 2.7.7.6), encoded by gvg:HMPREF0421_21209 or gvh:HMPREF9231_0803 or gvg:HMPREF0421_21258 or gvh:HMPREF9231_0331.
- H2O + ATP → ADP + Phosphate + H+ in the cytosol. 3.6.4.9-RXN (EC 3.6.1.15, 3.6.1.3, 3.6.1.5), encoded by cmq:B840_02390 or cale:FDN13_06195 or cben:EG339_12470 or caqa:MICH65_0376.
- ATP → cAMP + PPi + H+ in the cytosol. Adenylate Cyclase, Nucleus (EC 4.6.1.1), encoded by teh:GKE56_07695 or arp:NIES39_A07050 or ter:Tery_3412 or aba:Acid345_2395.
- GTP → cGMP + PPi + H+ in the cytosol. Guanylate Cyclase, Nucleus (EC 4.6.1.1, 4.6.1.2), encoded by teh:GKE56_07695 or arp:NIES39_A07050 or ter:Tery_3412 or aba:Acid345_2395.
- XppppX + H2O → H+ + XMP + XTP in the cytosol. P1,P4-Bis(5'-nucleosyl)-tetraphosphate nucleotidohydrolase (EC 3.6.1.17), encoded by pas:Pars_2202.
- XTP + H2O → XMP + PPi + 2 H+ in the cytosol. XTP pyrophosphohydrolase (EC 3.6.1.-, 3.6.1.19, 3.6.1.66), encoded by cst:CLOST_0588 or gvh:HMPREF9231_1158.
- GppppG + H2O → GTP + H+ + GMP in the cytosol. Bis(5'-Nucleosyl)-Tetraphosphatase (Asymmetrical) (EC 3.6.1.17), encoded by pas:Pars_2202.
- H2O + AMP → Phosphate + Adenosine in the cytosol. 5'-Nucleotidase (EC 3.1.3.5), encoded by bih:BIP78_1623.
- dAMP + H2O → Deoxyadenosine + Phosphate in the cytosol. 2'-Deoxyadenosine 5'-monophosphate phosphohydrolase (EC 3.1.3.5), encoded by bih:BIP78_1623.
- Phosphate → GDP in the cytosol. Polyribonucleotide:Phosphate Guanylyltransferase (EC 2.7.7.8), encoded by gvh:HMPREF9231_1219.
- Phosphate → ADP in the cytosol. Polyribonucleotide:Phosphate Adenylyltransferase (EC 2.7.7.8), encoded by gvh:HMPREF9231_1219.
- ATP + GTP ⇌ AMP + 2 H+ + Guanosine 5'-triphosphate,3'-diphosphate in the cytosol. Gtp Diphosphokinase (EC 2.7.6.5), encoded by gvg:HMPREF0421_21112 or gvh:HMPREF9231_0928 or gvh:HMPREF9231_0300.
- Guanosine 5'-triphosphate,3'-diphosphate + H2O → Guanosine 3',5'-bis(diphosphate) + Phosphate + H+ in the cytosol. Guanosine-5'-Triphosphate,3'-Diphosphate Pyrophosphatase (EC 3.6.1.11, 3.6.1.40), encoded by gvg:HMPREF0421_20721.
- H2O + Guanosine 3',5'-bis(diphosphate) → PPi + GDP in the cytosol. Guanosine-3',5'-bis(diphosphate) 3'-pyrophosphohydrolase (EC 3.1.7.2), encoded by gvh:HMPREF9231_0928.
- 5'-Phosphoribosyl-4-carboxy-5-aminoimidazole → H+ + 5-phosphoribosyl-5-carboxyaminoimidazole in the cytosol. 5-carboxyamino-1-(5-phospho-D-ribosyl)imidazole carboxymutase (EC 5.4.99.18), encoded by gvg:HMPREF0421_20883.
- ADPribose + H2O → AMP + 2 H+ + ribose-5-phosphate in the cytosol. Adp-Ribose Pyrophosphatase (EC 3.6.1.-, 3.6.1.13, 3.6.1.21), encoded by abf:AMK58_07700.
- ATP + APS → Sulfate + H+ + AppppA in the cytosol. APS:ATP adenylyltransferase (EC 2.7.7.53), encoded by cef:CE0265.
- AppppA + H2O ⇌ ATP + AMP + H+ in the cytosol. P1,P4-Bis(5'-Adenosyl)-Tetraphosphate Adenylohydrolase (EC 3.6.1.17, 3.6.1.61), encoded by pas:Pars_2202.
- ATP + ADP → Phosphate + H+ + AppppA in the cytosol. ADP:ATP adenylyltransferase (EC 2.7.7.53), encoded by cef:CE0265.
- ATP + L-Aspartate + 5'-Phosphoribosyl-4-carboxy-5-aminoimidazole → ADP + Phosphate + 2 H+ + SAICAR in the cytosol. Phosphoribosylaminoimidazole-Succinocarboxamide Synthetase (EC 6.3.2.6), encoded by gvh:HMPREF9231_0695.
- ATP + AMP + H+ ⇌ 2 ADP in the cytosol. Adenylokinase (EC 2.7.4.3), encoded by gvg:HMPREF0421_21262.